# Cardiolipin Biosynthesis CL(i-16:0/17:0/22:0/i-22:0) (PW239642)

Organism: Homo sapiens
Category: Metabolic

## Summary
Cardiolipin (CL) is an important component of the inner mitochondrial membrane where it constitutes about 20% of the total lipid composition. It is essential for the optimal function of numerous enzymes that are involved in mitochondrial energy metabolism (Wikipedia). Cardiolipin biosynthesis occurs mainly in the mitochondria, but there also exists an alternative synthesis route for CDP-diacylglycerol that takes place in the endoplasmic reticulum. This second route may supplement this pathway. All membrane-localized enzymes are coloured dark green in the image. First, dihydroxyacetone phosphate (or glycerone phosphate) from glycolysis is used by the cytosolic enzyme glycerol-3-phosphate dehydrogenase [NAD(+)] to synthesize sn-glycerol 3-phosphate. Second, the mitochondrial outer membrane enzyme glycerol-3-phosphate acyltransferase esterifies an acyl-group to the sn-1 position of sn-glycerol 3-phosphate to form 1-acyl-sn-glycerol 3-phosphate (lysophosphatidic acid or LPA). Third, the enzyme 1-acyl-sn-glycerol-3-phosphate acyltransferase converts LPA into phosphatidic acid (PA or 1,2-diacyl-sn-glycerol 3-phosphate) by esterifying an acyl-group to the sn-2 position of the glycerol backbone. PA is then transferred to the inner mitochondrial membrane to continue cardiolipin synthesis. Fourth, magnesium-dependent phosphatidate cytidylyltransferase catalyzes the conversion of PA into CDP-diacylglycerol. Fifth, CDP-diacylglycerol--glycerol-3-phosphate 3-phosphatidyltransferase synthesizes phosphatidylglycerophosphate (PGP). Sixth, phosphatidylglycerophosphatase and protein-tyrosine phosphatase dephosphorylates PGP to form phosphatidylglycerol (PG). Last, cardiolipin synthase catalyzes the synthesis of cardiolipin by transferring a phosphatidyl group from a second CDP-diacylglycerol to PG. It requires a divalent metal cation cofactor.

## Reactions among these elements
1. Dihydroxyacetone phosphate + NADH => Glycerol 3-phosphate + NAD; catalyst: Glycerol-3-phosphate dehydrogenase [NAD(+)], cytoplasmic (GPD1)

## Proteins
Glycerol-3-phosphate dehydrogenase [NAD(+)], cytoplasmic (GPD1, P21695); 1-Acyl-sn-glycerol-3-phosphate acyltransferase epsilon (AGPAT5, Q9NUQ2); Phosphatidate cytidylyltransferase 2 (CDS2, O95674); CDP-diacylglycerol--glycerol-3-phosphate 3-phosphatidyltransferase, mitochondrial (PGS1, Q32NB8); Phosphatidylglycerophosphatase and protein-tyrosine phosphatase 1 (PTPMT1, Q8WUK0); Cardiolipin synthase (CRLS1, Q9UJA2); Glycerol-3-phosphate acyltransferase

## Genes in the diagram
GPAM

## Metabolites
Coenzyme A; Cytidine monophosphate; Cytidine triphosphate; Dihydroxyacetone phosphate; Glycerol 3-phosphate; Heptadecanoyl-CoA; Hydrogen Ion; Isohexadecanoyl-CoA; NAD; NADH; PG(16:0/16:0); Phosphate; Pyrophosphate; Water

## References
PMID 16678169, PMID 21173190, PMID 22409430, PMID 18238778